agita_genomic (mishakula-group/Dechloromonas_agitata_GSM), a genome-scale metabolic model of an organism or community that the file does not name: subsystems with one or two reactions (part 2 of 4)

norspermidine biosynthesis
- ATP-c0 + L-Aspartate-c0 <-> ADP-c0 + 4-Phospho-L-aspartate-c0 in the cytosol. ATP:L-aspartate 4-phosphotransferase (EC 2.7.2.4), encoded by NZ_KI912532_1_2392400_2393596.
- Phosphate-c0 + NADP-c0 + L-Aspartate4-semialdehyde-c0 <-> H+-c0 + NADPH-c0 + 4-Phospho-L-aspartate-c0 in the cytosol. L-Aspartate-4-semialdehyde:NADP+ oxidoreductase (phosphorylating) (EC 1.2.1.11), encoded by NZ_KI912532_1_103716_102592.

grixazone biosynthesis
- ATP-c0 + L-Aspartate-c0 <-> ADP-c0 + 4-Phospho-L-aspartate-c0 in the cytosol. ATP:L-aspartate 4-phosphotransferase (EC 2.7.2.4), encoded by NZ_KI912532_1_2392400_2393596.
- Phosphate-c0 + NADP-c0 + L-Aspartate4-semialdehyde-c0 <-> H+-c0 + NADPH-c0 + 4-Phospho-L-aspartate-c0 in the cytosol. L-Aspartate-4-semialdehyde:NADP+ oxidoreductase (phosphorylating) (EC 1.2.1.11), encoded by NZ_KI912532_1_103716_102592.

L-methionine biosynthesis IV
- ATP-c0 + L-Aspartate-c0 <-> ADP-c0 + 4-Phospho-L-aspartate-c0 in the cytosol. ATP:L-aspartate 4-phosphotransferase (EC 2.7.2.4), encoded by NZ_KI912532_1_2392400_2393596.
- Phosphate-c0 + NADP-c0 + L-Aspartate4-semialdehyde-c0 <-> H+-c0 + NADPH-c0 + 4-Phospho-L-aspartate-c0 in the cytosol. L-Aspartate-4-semialdehyde:NADP+ oxidoreductase (phosphorylating) (EC 1.2.1.11), encoded by NZ_KI912532_1_103716_102592.

cremeomycin biosynthesis
- ATP-c0 + L-Aspartate-c0 <-> ADP-c0 + 4-Phospho-L-aspartate-c0 in the cytosol. ATP:L-aspartate 4-phosphotransferase (EC 2.7.2.4), encoded by NZ_KI912532_1_2392400_2393596.
- Phosphate-c0 + NADP-c0 + L-Aspartate4-semialdehyde-c0 <-> H+-c0 + NADPH-c0 + 4-Phospho-L-aspartate-c0 in the cytosol. L-Aspartate-4-semialdehyde:NADP+ oxidoreductase (phosphorylating) (EC 1.2.1.11), encoded by NZ_KI912532_1_103716_102592.

PWY-6559-2
- ATP-c0 + L-Aspartate-c0 <-> ADP-c0 + 4-Phospho-L-aspartate-c0 in the cytosol. ATP:L-aspartate 4-phosphotransferase (EC 2.7.2.4), encoded by NZ_KI912532_1_2392400_2393596.
- Phosphate-c0 + NADP-c0 + L-Aspartate4-semialdehyde-c0 <-> H+-c0 + NADPH-c0 + 4-Phospho-L-aspartate-c0 in the cytosol. L-Aspartate-4-semialdehyde:NADP+ oxidoreductase (phosphorylating) (EC 1.2.1.11), encoded by NZ_KI912532_1_103716_102592.

L-asparagine biosynthesis I
- NH3-c0 + ATP-c0 + L-Aspartate-c0 -> PPi-c0 + 2 H+-c0 + AMP-c0 + L-Asparagine-c0 in the cytosol. L-aspartate:ammonia ligase (AMP-forming) (EC 6.3.5.4), encoded by NZ_KI912532_1_3226402_3228177.
- H2O-c0 + ATP-c0 + L-Glutamine-c0 + L-Aspartate-c0 -> PPi-c0 + 2 H+-c0 + L-Glutamate-c0 + AMP-c0 + L-Asparagine-c0 in the cytosol. L-aspartate:L-glutamine amido-ligase (AMP-forming) (EC 6.3.5.4), encoded by NZ_KI912532_1_3226402_3228177.

L-asparagine biosynthesis II
- NH3-c0 + ATP-c0 + L-Aspartate-c0 -> PPi-c0 + 2 H+-c0 + AMP-c0 + L-Asparagine-c0 in the cytosol. L-aspartate:ammonia ligase (AMP-forming) (EC 6.3.5.4), encoded by NZ_KI912532_1_3226402_3228177.

PWY-8402
- H2O-c0 + L-Asparagine-c0 -> NH3-c0 + L-Aspartate-c0 in the cytosol. L-Asparagine amidohydrolase (EC 3.5.1.38, 3.5.1.2), encoded by NZ_KI912532_1_1779563_1780186.

L-glutamate degradation IX (via 4-aminobutanoate)
- H+-c0 + L-Aspartate-c0 -> CO2-c0 + beta-Alanine-c0 in the cytosol. L-aspartate 1-carboxy-lyase (beta-alanine-forming) (EC 4.1.1.11), encoded by NZ_KI912532_1_3531838_3532218.
- H+-c0 + L-Cysteate-c0 -> CO2-c0 + Taurine-c0 in the cytosol. 3-Sulfo-L-alanine carboxy-lyase (taurine-forming) (EC 4.1.1.29), encoded by NZ_KI912532_1_3503578_3502409.

beta-alanine biosynthesis III
- H+-c0 + L-Aspartate-c0 -> CO2-c0 + beta-Alanine-c0 in the cytosol. L-aspartate 1-carboxy-lyase (beta-alanine-forming) (EC 4.1.1.11), encoded by NZ_KI912532_1_3531838_3532218.

PWY-8419
- L-Aspartate-c0 -> NH3-c0 + Fumarate-c0 in the cytosol. L-Aspartate ammonia-lyase (EC 3.5.1.38, 3.5.1.2), encoded by NZ_KI912532_1_1779563_1780186.

glutathione biosynthesis
- ATP-c0 + L-Glutamate-c0 + L-Cysteine-c0 -> Phosphate-c0 + H+-c0 + ADP-c0 + gamma-Glutamylcysteine-c0 in the cytosol. L-glutamate:L-cysteine gamma-ligase (ADP-forming) (EC 6.3.2.2), encoded by NZ_KI912532_1_3031204_3030086.
- ATP-c0 + Glycine-c0 + gamma-Glutamylcysteine-c0 -> Phosphate-c0 + H+-c0 + ADP-c0 + GSH-c0 in the cytosol. gamma-L-glutamyl-L-cysteine:glycine ligase (ADP-forming) (EC 6.3.2.3), encoded by NZ_KI912532_1_871233_872174.

ophthalmate biosynthesis
- ATP-c0 + L-Glutamate-c0 + L-Cysteine-c0 -> Phosphate-c0 + H+-c0 + ADP-c0 + gamma-Glutamylcysteine-c0 in the cytosol. L-glutamate:L-cysteine gamma-ligase (ADP-forming) (EC 6.3.2.2), encoded by NZ_KI912532_1_3031204_3030086.
- ATP-c0 + Glycine-c0 + gamma-Glutamylcysteine-c0 -> Phosphate-c0 + H+-c0 + ADP-c0 + GSH-c0 in the cytosol. gamma-L-glutamyl-L-cysteine:glycine ligase (ADP-forming) (EC 6.3.2.3), encoded by NZ_KI912532_1_871233_872174.

dissimilatory sulfate reduction I (to hydrogen sufide))
- ATP-c0 + Sulfate-c0 <-> PPi-c0 + APS-c0 in the cytosol. ATP:sulfate adenylyltransferase (EC 2.7.7.4), encoded by NZ_KI912532_1_2182752_2181505 and NZ_KI912532_1_2183699_2182773.

PWY1ZNC-1
- ATP-c0 + Sulfate-c0 <-> PPi-c0 + APS-c0 in the cytosol. ATP:sulfate adenylyltransferase (EC 2.7.7.4), encoded by NZ_KI912532_1_2182752_2181505 and NZ_KI912532_1_2183699_2182773.
- 6 H+-c0 + Sulfite-c0 + 6 Reducedferredoxin-c0 -> 3 H2O-c0 + H2S-c0 + 6 Oxidizedferredoxin-c0 in the cytosol. sulphite reductase (EC 1.8.7.1), encoded by NZ_KI912532_1_2194967_2193306.

sulfite oxidation III
- ATP-c0 + Sulfate-c0 <-> PPi-c0 + APS-c0 in the cytosol. ATP:sulfate adenylyltransferase (EC 2.7.7.4), encoded by NZ_KI912532_1_2182752_2181505 and NZ_KI912532_1_2183699_2182773.

sulfate activation for sulfonation
- ATP-c0 + Sulfate-c0 <-> PPi-c0 + APS-c0 in the cytosol. ATP:sulfate adenylyltransferase (EC 2.7.7.4), encoded by NZ_KI912532_1_2182752_2181505 and NZ_KI912532_1_2183699_2182773.

selenate reduction
- ATP-c0 + Sulfate-c0 <-> PPi-c0 + APS-c0 in the cytosol. ATP:sulfate adenylyltransferase (EC 2.7.7.4), encoded by NZ_KI912532_1_2182752_2181505 and NZ_KI912532_1_2183699_2182773.
- 2 GSH-c0 + APS-c0 -> H+-c0 + AMP-c0 + Sulfite-c0 + Oxidized glutathione-c0 in the cytosol. AMP,sulfite:glutathione-disulfide oxidoreductase (adenosine-5'-phosphosulfate-forming) (EC 1.8.4.9), encoded by NZ_KI912532_1_2192727_2192050.

roseoflavin biosynthesis
- ATP-c0 + Riboflavin-c0 -> H+-c0 + ADP-c0 + FMN-c0 in the cytosol. ATP:riboflavin 5'-phosphotransferase (EC 2.7.1.26), encoded by NZ_KI912532_1_2066535_2067404.

L-arginine degradation VII (arginase 3 pathway)
- H2O-c0 + L-Arginine-c0 -> Ornithine-c0 + Urea-c0 in the cytosol. L-Arginine amidinohydrolase (EC 3.5.3.1), no gene assigned.

canavanine degradation
- H2O-c0 + L-Arginine-c0 -> Ornithine-c0 + Urea-c0 in the cytosol. L-Arginine amidinohydrolase (EC 3.5.3.1), no gene assigned.

putrescine biosynthesis III
- H2O-c0 + L-Arginine-c0 -> Ornithine-c0 + Urea-c0 in the cytosol. L-Arginine amidinohydrolase (EC 3.5.3.1), no gene assigned.

D-cycloserine biosynthesis
- Acetyl-CoA-c0 + L-Serine-c0 -> CoA-c0 + O-Acetyl-L-serine-c0 in the cytosol. acetyl-CoA:L-serine O-acetyltransferase (EC 2.3.1.30), encoded by NZ_KI912532_1_2614595_2615272.

N-3-oxalyl-L-2,3-diaminopropanoate biosynthesis
- Acetyl-CoA-c0 + L-Serine-c0 -> CoA-c0 + O-Acetyl-L-serine-c0 in the cytosol. acetyl-CoA:L-serine O-acetyltransferase (EC 2.3.1.30), encoded by NZ_KI912532_1_2614595_2615272.

betanidin degradation
- H2O2-c0 + Methanol-c0 -> 2 H2O-c0 + Formaldehyde-c0 in the cytosol. methanol:hydrogen-peroxide oxidoreductase (EC 1.11.1.6, 1.11.1.21), encoded by NZ_KI912532_1_2371331_2373484.

matairesinol biosynthesis
- H2O2-c0 + Methanol-c0 -> 2 H2O-c0 + Formaldehyde-c0 in the cytosol. methanol:hydrogen-peroxide oxidoreductase (EC 1.11.1.6, 1.11.1.21), encoded by NZ_KI912532_1_2371331_2373484.

sesamin biosynthesis
- H2O2-c0 + Methanol-c0 -> 2 H2O-c0 + Formaldehyde-c0 in the cytosol. methanol:hydrogen-peroxide oxidoreductase (EC 1.11.1.6, 1.11.1.21), encoded by NZ_KI912532_1_2371331_2373484.

justicidin B biosynthesis
- H2O2-c0 + Methanol-c0 -> 2 H2O-c0 + Formaldehyde-c0 in the cytosol. methanol:hydrogen-peroxide oxidoreductase (EC 1.11.1.6, 1.11.1.21), encoded by NZ_KI912532_1_2371331_2373484.

baicalein degradation (hydrogen peroxide detoxification)
- H2O2-c0 + Methanol-c0 -> 2 H2O-c0 + Formaldehyde-c0 in the cytosol. methanol:hydrogen-peroxide oxidoreductase (EC 1.11.1.6, 1.11.1.21), encoded by NZ_KI912532_1_2371331_2373484.

luteolin triglucuronide degradation
- H2O2-c0 + Methanol-c0 -> 2 H2O-c0 + Formaldehyde-c0 in the cytosol. methanol:hydrogen-peroxide oxidoreductase (EC 1.11.1.6, 1.11.1.21), encoded by NZ_KI912532_1_2371331_2373484.

xanthommatin biosynthesis
- H2O2-c0 + Methanol-c0 -> 2 H2O-c0 + Formaldehyde-c0 in the cytosol. methanol:hydrogen-peroxide oxidoreductase (EC 1.11.1.6, 1.11.1.21), encoded by NZ_KI912532_1_2371331_2373484.

formaldehyde oxidation IV (thiol-independent)
- H2O-c0 + NAD-c0 + Formaldehyde-c0 -> 2 H+-c0 + NADH-c0 + Formate-c0 in the cytosol. Formaldehyde:NAD+ oxidoreductase (EC 1.2.1.46), encoded by NZ_KI912532_1_1972433_1970919.

thiamine salvage I
- H+-c0 + ATP-c0 + Thiamine phosphate-c0 -> TPP-c0 + ADP-c0 in the cytosol. ATP:thiamin-phosphate phosphotransferase (EC 2.7.4.16), encoded by NZ_KI912532_1_1343973_1343002.

S-methyl-L-methionine cycle
- L-Methionine-c0 + S-Adenosyl-L-methionine-c0 <-> S-Adenosyl-homocysteine-c0 + S-Methyl-L-methionine-c0 in the cytosol. S-Adenosyl-L-methionine:L-methionine S-methyltransferase (EC 2.1.1.12), encoded by NZ_KI912532_1_654248_653067.

seleno-amino acid detoxification and volatilization II
- L-Methionine-c0 + S-Adenosyl-L-methionine-c0 <-> S-Adenosyl-homocysteine-c0 + S-Methyl-L-methionine-c0 in the cytosol. S-Adenosyl-L-methionine:L-methionine S-methyltransferase (EC 2.1.1.12), encoded by NZ_KI912532_1_654248_653067.

L-histidine degradation V
- 2-Oxoglutarate-c0 + L-Phenylalanine-c0 <-> L-Glutamate-c0 + Phenylpyruvate-c0 in the cytosol. L-Phenylalanine:2-oxoglutarate aminotransferase (EC 2.6.1.57), encoded by NZ_KI912532_1_2686672_2685488.

L-homophenylalanine biosynthesis
- 2-Oxoglutarate-c0 + L-Phenylalanine-c0 <-> L-Glutamate-c0 + Phenylpyruvate-c0 in the cytosol. L-Phenylalanine:2-oxoglutarate aminotransferase (EC 2.6.1.57), encoded by NZ_KI912532_1_2686672_2685488.

epoxysqualene biosynthesis
- 2 Farnesyldiphosphate-c0 -> PPi-c0 + H+-c0 + Presqualene diphosphate-c0 in the cytosol. farnesyl-diphosphate:farnesyl-diphosphate farnesyltransferase (EC 2.5.1.21), encoded by NZ_KI912532_1_2899591_2900394 or NZ_KI912532_1_2900414_2901145.

staphyloxanthin biosynthesis
- 2 Farnesyldiphosphate-c0 -> PPi-c0 + H+-c0 + Presqualene diphosphate-c0 in the cytosol. farnesyl-diphosphate:farnesyl-diphosphate farnesyltransferase (EC 2.5.1.21), encoded by NZ_KI912532_1_2899591_2900394 or NZ_KI912532_1_2900414_2901145.

4,4'-diapolycopenedioate biosynthesis
- 2 Farnesyldiphosphate-c0 -> PPi-c0 + H+-c0 + Presqualene diphosphate-c0 in the cytosol. farnesyl-diphosphate:farnesyl-diphosphate farnesyltransferase (EC 2.5.1.21), encoded by NZ_KI912532_1_2899591_2900394 or NZ_KI912532_1_2900414_2901145.

pyruvate fermentation to lactate
- NAD-c0 + L-Lactate-c0 <-> H+-c0 + Pyruvate-c0 + NADH-c0 in the cytosol. (S)-Lactate:NAD+ oxidoreductase (EC 1.1.1.27), encoded by NZ_KI912532_1_242285_241002 or NZ_KI912532_1_2825652_2827037.
- NAD-c0 + 3-Mercaptolactate <-> H+-c0 + NADH-c0 + Mercaptopyruvate-c0 in the cytosol. 3-Mercaptolactate:NAD+ oxidoreductase (EC 1.1.1.27), encoded by NZ_KI912532_1_242285_241002 or NZ_KI912532_1_2825652_2827037.

1,2-dichloroethane degradation
- H2O-c0 + NADP-c0 + Acetaldehyde-c0 -> 2 H+-c0 + NADPH-c0 + Acetate-c0 in the cytosol. Acetaldehyde:NADP+ oxidoreductase (EC 1.2.1.4), encoded by NZ_KI912532_1_1338042_1336594 or NZ_KI912532_1_1972421_1970919.
- H2O-c0 + NADP-c0 + 6-Oxohexanoate <-> 2 H+-c0 + NADPH-c0 + Adipate in the cytosol. 6-Oxohexanoate:NADP oxidoreductase (EC 1.2.1.4), encoded by NZ_KI912532_1_1338042_1336603 or NZ_KI912532_1_1972421_1970919.

4-aminobutanoate degradation IV
- H2O-c0 + NAD-c0 + 4-Oxobutanoate-c0 -> 2 H+-c0 + NADH-c0 + Succinate-c0 in the cytosol. Succinate-semialdehyde:NAD+ oxidoreductase (EC 1.2.1.24), encoded by NZ_KI912532_1_1338042_1336603 or NZ_KI912532_1_1972421_1970919. Closed in the default model.

4-aminobutanoate degradation I
- H2O-c0 + NAD-c0 + 4-Oxobutanoate-c0 -> 2 H+-c0 + NADH-c0 + Succinate-c0 in the cytosol. Succinate-semialdehyde:NAD+ oxidoreductase (EC 1.2.1.24), encoded by NZ_KI912532_1_1338042_1336603 or NZ_KI912532_1_1972421_1970919. Closed in the default model.

N-methylpyrrolidone degradation
- H2O-c0 + NAD-c0 + 4-Oxobutanoate-c0 -> 2 H+-c0 + NADH-c0 + Succinate-c0 in the cytosol. Succinate-semialdehyde:NAD+ oxidoreductase (EC 1.2.1.24), encoded by NZ_KI912532_1_1338042_1336603 or NZ_KI912532_1_1972421_1970919. Closed in the default model.

4-hydroxyphenylacetate degradation
- H2O-c0 + NADP-c0 + 4-Oxobutanoate-c0 -> 2 H+-c0 + NADPH-c0 + Succinate-c0 in the cytosol. Succinate-semialdehyde:NADP+ oxidoreductase (EC 1.2.1.79), encoded by NZ_KI912532_1_1338042_1336603.
- H2O-c0 + NAD-c0 + 5-Carboxymethyl-2-hydroxymuconic semialdehyde-c0 <-> 2 H+-c0 + NADH-c0 + 5-Carboxymethyl-2-hydroxymuconate-c0 in the cytosol. 5-carboxymethyl-2-hydroxymuconic-semialdehyde:NAD+ oxidoreductase (EC 1.2.1.60), encoded by NZ_KI912532_1_1338042_1336603 or NZ_KI912532_1_1972421_1970919.

nicotine degradation I (pyridine pathway)
- H2O-c0 + NADP-c0 + 4-Oxobutanoate-c0 -> 2 H+-c0 + NADPH-c0 + Succinate-c0 in the cytosol. Succinate-semialdehyde:NADP+ oxidoreductase (EC 1.2.1.79), encoded by NZ_KI912532_1_1338042_1336603.

4-aminobutanoate degradation II
- H2O-c0 + NADP-c0 + 4-Oxobutanoate-c0 -> 2 H+-c0 + NADPH-c0 + Succinate-c0 in the cytosol. Succinate-semialdehyde:NADP+ oxidoreductase (EC 1.2.1.79), encoded by NZ_KI912532_1_1338042_1336603.

nicotine degradation II (pyrrolidine pathway)
- H2O-c0 + NADP-c0 + 4-Oxobutanoate-c0 -> 2 H+-c0 + NADPH-c0 + Succinate-c0 in the cytosol. Succinate-semialdehyde:NADP+ oxidoreductase (EC 1.2.1.79), encoded by NZ_KI912532_1_1338042_1336603.

jadomycin biosynthesis
- ATP-c0 + H2CO3-c0 + Acetyl-CoA-c0 -> Phosphate-c0 + H+-c0 + ADP-c0 + Malonyl-CoA-c0 in the cytosol. Acetyl-CoA:carbon-dioxide ligase (ADP-forming) (EC 6.4.1.2), encoded by (NZ_KI912532_1_1106074_1107603 or NZ_KI912532_1_1892578_1893543 or NZ_KI912532_1_789041_790645) and NZ_KI912532_1_95131_94304.

D-mannose degradation I
- D-mannose-6-phosphate-c0 <-> D-fructose-6-phosphate in the cytosol. D-mannose-6-phosphate aldose-ketose-isomerase (EC 5.3.1.8), encoded by NZ_KI912532_1_2814150_2812711.
- D-mannose-6-phosphate-c0 <-> beta-D-Fructose 6-phosphate-c0 in the cytosol. D-mannose-6-phosphate aldose-ketose-isomerase (EC 5.3.1.8), encoded by NZ_KI912532_1_2814150_2812711.

mannitol biosynthesis
- D-mannose-6-phosphate-c0 <-> D-fructose-6-phosphate in the cytosol. D-mannose-6-phosphate aldose-ketose-isomerase (EC 5.3.1.8), encoded by NZ_KI912532_1_2814150_2812711.
- D-mannose-6-phosphate-c0 <-> beta-D-Fructose 6-phosphate-c0 in the cytosol. D-mannose-6-phosphate aldose-ketose-isomerase (EC 5.3.1.8), encoded by NZ_KI912532_1_2814150_2812711.

ammonia oxidation II (anaerobic)
- 2 H+-c0 [cytosol] + Cytochrome c2+-c0 [cytosol] + Nitrite-e0 [extracellular] -> Cytochrome c3+-c0 [cytosol] + H2O-e0 [extracellular] + NO [extracellular]. nitric-oxide:ferricytochrome-c oxidoreductase (EC 1.7.2.1, 1.9.3.2), encoded by NZ_KI912532_1_3582549_3580957.
- 2 H+-c0 + Nitrite-c0 + Cytochrome c2+-c0 -> H2O-c0 + Cytochrome c3+-c0 + NO in the cytosol. Nitrite reductase (NO forming) (EC 1.7.2.1, 1.9.3.2), encoded by NZ_KI912532_1_3582549_3580957.

nitrite-dependent anaerobic methane oxidation
- 2 H+-c0 [cytosol] + Cytochrome c2+-c0 [cytosol] + Nitrite-e0 [extracellular] -> Cytochrome c3+-c0 [cytosol] + H2O-e0 [extracellular] + NO [extracellular]. nitric-oxide:ferricytochrome-c oxidoreductase (EC 1.7.2.1, 1.9.3.2), encoded by NZ_KI912532_1_3582549_3580957.
- 2 H+-c0 + Nitrite-c0 + Cytochrome c2+-c0 -> H2O-c0 + Cytochrome c3+-c0 + NO in the cytosol. Nitrite reductase (NO forming) (EC 1.7.2.1, 1.9.3.2), encoded by NZ_KI912532_1_3582549_3580957.

nitrate reduction V (assimilatory)
- H+-c0 + NADPH-c0 + Nitrate-c0 -> H2O-c0 + Nitrite-c0 + NADP-c0 in the cytosol. nitrite:NADP+ oxidoreductase (EC 1.7.1.3, 1.6.6.3), encoded by NZ_KI912532_1_1407206_1406037.
- 5 H+-c0 + Nitrite-c0 + 3 NADPH-c0 -> 2 H2O-c0 + NH3-c0 + 3 NADP-c0 in the cytosol. Nitrite reductase (NAD(P)H) (EC 1.7.1.4, 1.6.6.4), encoded by NZ_KI912532_1_1847449_1849848.

nitrate reduction II (assimilatory)
- H+-c0 + NADH-c0 + Nitrate-c0 -> H2O-c0 + Nitrite-c0 + NAD-c0 in the cytosol. nitrite:NAD+ oxidoreductase (EC 1.7.1.1, 1.6.6.1), encoded by NZ_KI912532_1_1407206_1406037 and NZ_KI912532_1_1543870_1542959 and (NZ_KI912532_1_1669577_1672087 or NZ_KI912532_1_1843302_1845971) and NZ_KI912532_1_1847449_1849848.

3-oxoadipate degradation
- CoA-c0 + 3-Oxoadipyl-CoA-c0 -> Acetyl-CoA-c0 + Succinyl-CoA-c0 in the cytosol. Succinyl-CoA:acetyl-CoA C-acyltransferase (EC 2.3.1.16), encoded by NZ_KI912532_1_2268105_2269373.

4-methylcatechol degradation (ortho cleavage)
- CoA-c0 + 3-Oxoadipyl-CoA-c0 -> Acetyl-CoA-c0 + Succinyl-CoA-c0 in the cytosol. Succinyl-CoA:acetyl-CoA C-acyltransferase (EC 2.3.1.16), encoded by NZ_KI912532_1_2268105_2269373.

CDP-diacylglycerol biosynthesis II
- NAD-c0 + Glycerol-3-phosphate-c0 -> H+-c0 + NADH-c0 + Glycerone-phosphate-c0 in the cytosol. sn-Glycerol-3-phosphate:NAD+ 2-oxidoreductase (EC 1.1.1.8), encoded by NZ_KI912532_1_1538115_1539095. Closed in the default model.
- H+-c0 + NADPH-c0 + Glycerone-phosphate-c0 -> NADP-c0 + Glycerol-3-phosphate-c0 in the cytosol. sn-Glycerol-3-phosphate:NADP+ 2-oxidoreductase (EC 1.1.1.94), encoded by NZ_KI912532_1_1538115_1539095.

CDP-diacylglycerol biosynthesis I
- NAD-c0 + Glycerol-3-phosphate-c0 -> H+-c0 + NADH-c0 + Glycerone-phosphate-c0 in the cytosol. sn-Glycerol-3-phosphate:NAD+ 2-oxidoreductase (EC 1.1.1.8), encoded by NZ_KI912532_1_1538115_1539095. Closed in the default model.
- H+-c0 + NADPH-c0 + Glycerone-phosphate-c0 -> NADP-c0 + Glycerol-3-phosphate-c0 in the cytosol. sn-Glycerol-3-phosphate:NADP+ 2-oxidoreductase (EC 1.1.1.94), encoded by NZ_KI912532_1_1538115_1539095.

CDP-diacylglycerol biosynthesis III
- NAD-c0 + Glycerol-3-phosphate-c0 -> H+-c0 + NADH-c0 + Glycerone-phosphate-c0 in the cytosol. sn-Glycerol-3-phosphate:NAD+ 2-oxidoreductase (EC 1.1.1.8), encoded by NZ_KI912532_1_1538115_1539095. Closed in the default model.
- H+-c0 + NADPH-c0 + Glycerone-phosphate-c0 -> NADP-c0 + Glycerol-3-phosphate-c0 in the cytosol. sn-Glycerol-3-phosphate:NADP+ 2-oxidoreductase (EC 1.1.1.94), encoded by NZ_KI912532_1_1538115_1539095.

glycerol-3-phosphate shuttle
- NAD-c0 + Glycerol-3-phosphate-c0 -> H+-c0 + NADH-c0 + Glycerone-phosphate-c0 in the cytosol. sn-Glycerol-3-phosphate:NAD+ 2-oxidoreductase (EC 1.1.1.8), encoded by NZ_KI912532_1_1538115_1539095. Closed in the default model.

phosphatidate biosynthesis (yeast)
- NAD-c0 + Glycerol-3-phosphate-c0 -> H+-c0 + NADH-c0 + Glycerone-phosphate-c0 in the cytosol. sn-Glycerol-3-phosphate:NAD+ 2-oxidoreductase (EC 1.1.1.8), encoded by NZ_KI912532_1_1538115_1539095. Closed in the default model.

thiosulfate oxidation I (to tetrathionate)
- 3 H+-c0 + 3 NADPH-c0 + Sulfite-c0 -> 3 H2O-c0 + 3 NADP-c0 + H2S-c0 in the cytosol. hydrogen-sulfide:NADP+ oxidoreductase (EC 1.8.2.2), encoded by NZ_KI912532_1_946801_945485.

alginate biosynthesis I (algal)
- H2O-c0 + 2 NAD-c0 + GDP-mannose-c0 <-> 3 H+-c0 + 2 NADH-c0 + GDP-D-mannuronate in the cytosol. GDP-D-mannose:NAD+ 6-oxidoreductase (EC 1.1.1.132), encoded by NZ_KI912532_1_3303492_3302176.

alginate biosynthesis II (bacterial)
- H2O-c0 + 2 NAD-c0 + GDP-mannose-c0 <-> 3 H+-c0 + 2 NADH-c0 + GDP-D-mannuronate in the cytosol. GDP-D-mannose:NAD+ 6-oxidoreductase (EC 1.1.1.132), encoded by NZ_KI912532_1_3303492_3302176.

homoglutathione biosynthesis
- ATP-c0 + L-Glutamate-c0 + L-Cysteine-c0 -> Phosphate-c0 + H+-c0 + ADP-c0 + gamma-Glutamylcysteine-c0 in the cytosol. L-glutamate:L-cysteine gamma-ligase (ADP-forming) (EC 6.3.2.2), encoded by NZ_KI912532_1_3031204_3030086.

ergothioneine biosynthesis I (bacteria)
- ATP-c0 + L-Glutamate-c0 + L-Cysteine-c0 -> Phosphate-c0 + H+-c0 + ADP-c0 + gamma-Glutamylcysteine-c0 in the cytosol. L-glutamate:L-cysteine gamma-ligase (ADP-forming) (EC 6.3.2.2), encoded by NZ_KI912532_1_3031204_3030086.

L-cysteine degradation III
- 2-Oxoglutarate-c0 + L-Cysteine-c0 <-> L-Glutamate-c0 + Mercaptopyruvate-c0 in the cytosol. L-Cysteine:2-oxoglutarate aminotransferase (EC 2.6.1.1, 2.6.1.57, 2.6.1.27), encoded by NZ_KI912532_1_2686672_2685488.

L-cysteine biosynthesis VIII (Thermococcus kodakarensis)
- O-Acetyl-L-serine-c0 + H2S-c0 -> Acetate-c0 + L-Cysteine-c0 in the cytosol. O3-acetyl-L-serine:hydrogen-sulfide 2-amino-2-carboxyethyltransferase (EC 2.5.1.47), encoded by NZ_KI912532_1_3300241_3299729 or NZ_KI912532_1_979589_978666.

PWY3
- H2O-c0 + Cys-Gly-c0 -> Glycine-c0 + L-Cysteine-c0 in the cytosol. L-cysteinylglycine dipeptidase (EC 3.4.11.1, 3.4.1.1), encoded by NZ_KI912532_1_2873919_2872486 or NZ_KI912532_1_3450487_3451974.
- H2O-c0 + R-S-Cysteinylglycine <-> H+-c0 + Glycine-c0 + R-S-Alanine in the cytosol. rxn12003 (EC 3.4.11.1, 3.4.1.1), encoded by NZ_KI912532_1_3450487_3451974.

PWY-8359
- L-Cysteine-c0 + Sulfite-c0 -> H+-c0 + H2S-c0 + L-Cysteate-c0 in the cytosol. L-cysteine hydrogen-sulfide-lyase (adding sulfite; L-cysteate-forming) (EC 4.4.1.10), encoded by NZ_KI912532_1_3148515_3149783 or NZ_KI912532_1_89963_88911.

uracil degradation I (reductive)
- H2O-c0 + 2 H+-c0 + 3-Ureidopropanoate-c0 -> CO2-c0 + NH3-c0 + beta-Alanine-c0 in the cytosol. N-Carbamoyl-beta-alanine amidohydrolase (EC 3.5.1.6), encoded by NZ_KI912532_1_1831472_1832281.

thymine degradation
- H2O-c0 + 2 H+-c0 + 3-Ureidopropanoate-c0 -> CO2-c0 + NH3-c0 + beta-Alanine-c0 in the cytosol. N-Carbamoyl-beta-alanine amidohydrolase (EC 3.5.1.6), encoded by NZ_KI912532_1_1831472_1832281.

glycine biosynthesis I
- H2O-c0 + Glycine-c0 + 5-10-Methylenetetrahydrofolate <-> L-Serine-c0 + Tetrahydrofolate in the cytosol. 5,10-Methylenetetrahydrofolate:glycine hydroxymethyltransferase (EC 2.1.2.1), encoded by NZ_KI912532_1_1529234_1530475.
- L-Serine-c0 + H4MPT-c0 -> H2O-c0 + Glycine-c0 + 5,10-Methylenetetrahydromethanopterin in the cytosol. 5,10-methylenetetrahydromethanopterin:glycine hydroxymethyltransferase (EC 2.1.2.1), encoded by NZ_KI912532_1_1529234_1530475. Closed in the default model.

glycine betaine degradation II (mammalian)
- H2O-c0 + Glycine-c0 + 5-10-Methylenetetrahydrofolate <-> L-Serine-c0 + Tetrahydrofolate in the cytosol. 5,10-Methylenetetrahydrofolate:glycine hydroxymethyltransferase (EC 2.1.2.1), encoded by NZ_KI912532_1_1529234_1530475.
- L-Serine-c0 + H4MPT-c0 -> H2O-c0 + Glycine-c0 + 5,10-Methylenetetrahydromethanopterin in the cytosol. 5,10-methylenetetrahydromethanopterin:glycine hydroxymethyltransferase (EC 2.1.2.1), encoded by NZ_KI912532_1_1529234_1530475. Closed in the default model.

L-methionine salvage from L-homocysteine
- Homocysteine-c0 + 5-Methyltetrahydrofolate-c0 -> L-Methionine-c0 + Tetrahydrofolate in the cytosol. 5-Methyltetrahydrofolate:L-homocysteine S-methyltransferase (EC 2.1.1.13), encoded by NZ_KI912532_1_830171_833677.
- 5-Methyltetrahydropteroyltri-L-glutamate-c0 + Selenohomocysteine-c0 <-> Tetrahydropteroyltri-L-glutamate-c0 + Selenomethionine-c0 in the cytosol. 5-methyltetrahydropteroyltri-L-glutamate:L-selenohomocysteine Se-methyltransferase (EC 2.1.1.13), encoded by NZ_KI912532_1_830171_833677.

acridone alkaloid biosynthesis
- NH3-c0 + Chorismate-c0 -> H2O-c0 + H+-c0 + Pyruvate-c0 + Anthranilate-c0 in the cytosol. chorismate pyruvate-lyase (amino-accepting; anthranilate-forming) (EC 4.1.3.27), encoded by NZ_KI912532_1_1706145_1707605 and NZ_KI912532_1_1708817_1709380.
- L-Glutamine-c0 + Chorismate-c0 -> H+-c0 + Pyruvate-c0 + L-Glutamate-c0 + Anthranilate-c0 in the cytosol. Chorismate pyruvate-lyase (amino-accepting) (EC 4.1.3.27), encoded by NZ_KI912532_1_1706145_1707605 and NZ_KI912532_1_1708817_1709380.

4-hydroxy-2(1H)-quinolone biosynthesis
- NH3-c0 + Chorismate-c0 -> H2O-c0 + H+-c0 + Pyruvate-c0 + Anthranilate-c0 in the cytosol. chorismate pyruvate-lyase (amino-accepting; anthranilate-forming) (EC 4.1.3.27), encoded by NZ_KI912532_1_1706145_1707605 and NZ_KI912532_1_1708817_1709380.
- L-Glutamine-c0 + Chorismate-c0 -> H+-c0 + Pyruvate-c0 + L-Glutamate-c0 + Anthranilate-c0 in the cytosol. Chorismate pyruvate-lyase (amino-accepting) (EC 4.1.3.27), encoded by NZ_KI912532_1_1706145_1707605 and NZ_KI912532_1_1708817_1709380.

glycerol degradation II
- NAD-c0 + Glycerol-c0 <-> H+-c0 + NADH-c0 + Glycerone-c0 in the cytosol. glycerol:NAD+ 2-oxidoreductase (EC 1.1.1.6), encoded by NZ_KI912532_1_1578442_1579611.
- ATP-c0 + Glycerone-c0 -> H+-c0 + ADP-c0 + Glycerone-phosphate-c0 in the cytosol. ATP:glycerone phosphotransferase (EC 2.7.1.29), no gene assigned.

glycerol degradation V
- NAD-c0 + Glycerol-c0 <-> H+-c0 + NADH-c0 + Glycerone-c0 in the cytosol. glycerol:NAD+ 2-oxidoreductase (EC 1.1.1.6), encoded by NZ_KI912532_1_1578442_1579611.

PRPP biosynthesis
- ATP-c0 + ribose-5-phosphate -> H+-c0 + AMP-c0 + PRPP-c0 in the cytosol. ATP:D-ribose-5-phosphate diphosphotransferase (EC 2.7.6.1), encoded by NZ_KI912532_1_1351672_1350734.
- ATP-c0 + alpha-D-Ribose 5-phosphate-c0 -> H+-c0 + AMP-c0 + PRPP-c0 in the cytosol. ATP:D-ribose-5-phosphate diphosphotransferase (EC 2.7.6.1), encoded by NZ_KI912532_1_1351672_1350734.

pyrimidine ribonucleosides salvage II
- H2O-c0 + Uridine-c0 <-> Uracil-c0 + D-Ribose-c0 in the cytosol. Uridine ribohydrolase (EC 3.2.2.3), encoded by NZ_KI912532_1_2619695_2621293 or NZ_KI912532_1_49887_51632.
- H2O-c0 + Uridine-c0 <-> Uracil-c0 + beta-D-Ribofuranose in the cytosol. Uridine ribohydrolase (EC 3.2.2.3), encoded by NZ_KI912532_1_2619695_2621293 or NZ_KI912532_1_49887_51632.

pyrimidine ribonucleosides salvage III
- H2O-c0 + Uridine-c0 <-> Uracil-c0 + D-Ribose-c0 in the cytosol. Uridine ribohydrolase (EC 3.2.2.3), encoded by NZ_KI912532_1_2619695_2621293 or NZ_KI912532_1_49887_51632.
- H2O-c0 + Uridine-c0 <-> Uracil-c0 + beta-D-Ribofuranose in the cytosol. Uridine ribohydrolase (EC 3.2.2.3), encoded by NZ_KI912532_1_2619695_2621293 or NZ_KI912532_1_49887_51632.

nitric oxide biosynthesis II (mammals)
- ATP-c0 + L-Aspartate-c0 + Citrulline-c0 -> PPi-c0 + 2 H+-c0 + AMP-c0 + L-Argininosuccinate-c0 in the cytosol. L-Citrulline:L-aspartate ligase (AMP-forming) (EC 6.3.4.5), encoded by NZ_KI912532_1_2081739_2082914.
- L-Argininosuccinate-c0 <-> Fumarate-c0 + L-Arginine-c0 in the cytosol. 2-(Nomega-L-arginino)succinate arginine-lyase (fumarate-forming) (EC 4.3.2.1), encoded by NZ_KI912532_1_1426874_1425516.

canavanine biosynthesis
- ATP-c0 + L-Aspartate-c0 + Citrulline-c0 -> PPi-c0 + 2 H+-c0 + AMP-c0 + L-Argininosuccinate-c0 in the cytosol. L-Citrulline:L-aspartate ligase (AMP-forming) (EC 6.3.4.5), encoded by NZ_KI912532_1_2081739_2082914.
- L-Argininosuccinate-c0 <-> Fumarate-c0 + L-Arginine-c0 in the cytosol. 2-(Nomega-L-arginino)succinate arginine-lyase (fumarate-forming) (EC 4.3.2.1), encoded by NZ_KI912532_1_1426874_1425516.

L-arginine degradation IV (arginine decarboxylase/agmatine deiminase pathway)
- H2O-c0 + 2 H+-c0 + N-Carbamoylputrescine-c0 -> CO2-c0 + NH3-c0 + Putrescine-c0 in the cytosol. N-Carbamoylputrescine amidohydrolase (EC 3.5.1.53), encoded by NZ_KI912532_1_1831472_1832281.

putrescine biosynthesis II
- H2O-c0 + 2 H+-c0 + N-Carbamoylputrescine-c0 -> CO2-c0 + NH3-c0 + Putrescine-c0 in the cytosol. N-Carbamoylputrescine amidohydrolase (EC 3.5.1.53), encoded by NZ_KI912532_1_1831472_1832281.

cannabinoid biosynthesis
- ATP-c0 + CoA-c0 + Butyrate -> PPi-c0 + H+-c0 + AMP-c0 + Butyryl-CoA-c0 in the cytosol. Butanoate:CoA ligase (AMP-forming) (EC 6.2.1.3), encoded by NZ_KI912532_1_2278586_2280244 or NZ_KI912532_1_615450_613840.

AC-BUT-COATRANS
- Acetate-c0 + Butyryl-CoA-c0 <-> Acetyl-CoA-c0 + Butyrate in the cytosol. Butanoyl-CoA:acetate CoA-transferase (EC 2.8.3.1, 2.8.3.8), encoded by NZ_KI912532_1_441467_439833.

4-hydroxymandelate degradation
- H2O-c0 + NAD-c0 + p-Hydroxybenzaldehyde-c0 <-> 2 H+-c0 + NADH-c0 + 4-Hydroxybenzoate-c0 in the cytosol. 4-hydroxybenzaldehyde:NAD+ oxidoreductase (EC 1.2.1.28), encoded by NZ_KI912532_1_1338042_1336603 or NZ_KI912532_1_1972421_1970919.
- H2O-c0 + NAD-c0 + 3-Hydroxybenzaldehyde <-> 2 H+-c0 + NADH-c0 + 3-Hydroxybenzoate in the cytosol. 3-hydroxybenzaldehyde:NAD+ oxidoreductase (EC 1.2.1.28), encoded by NZ_KI912532_1_1338042_1336603 or NZ_KI912532_1_1972421_1970919.

4-hydroxybenzoate biosynthesis IV (plants)
- H2O-c0 + NAD-c0 + p-Hydroxybenzaldehyde-c0 <-> 2 H+-c0 + NADH-c0 + 4-Hydroxybenzoate-c0 in the cytosol. 4-hydroxybenzaldehyde:NAD+ oxidoreductase (EC 1.2.1.28), encoded by NZ_KI912532_1_1338042_1336603 or NZ_KI912532_1_1972421_1970919.
- H2O-c0 + NAD-c0 + 3-Hydroxybenzaldehyde <-> 2 H+-c0 + NADH-c0 + 3-Hydroxybenzoate in the cytosol. 3-hydroxybenzaldehyde:NAD+ oxidoreductase (EC 1.2.1.28), encoded by NZ_KI912532_1_1338042_1336603 or NZ_KI912532_1_1972421_1970919.

4-hydroxybenzoate biosynthesis II (bacteria)
- Chorismate-c0 -> Pyruvate-c0 + 4-Hydroxybenzoate-c0 in the cytosol. chorismate pyruvate-lyase (4-hydroxybenzoate-forming) (EC 4.1.3.40), encoded by NZ_KI912532_1_3559748_3559221.

tetrahydromethanopterin biosynthesis
- Chorismate-c0 -> Pyruvate-c0 + 4-Hydroxybenzoate-c0 in the cytosol. chorismate pyruvate-lyase (4-hydroxybenzoate-forming) (EC 4.1.3.40), encoded by NZ_KI912532_1_3559748_3559221.
- Dihydroneopterin-c0 -> Glycolaldehyde-c0 + 6-hydroxymethyl dihydropterin-c0 in the cytosol. 2-amino-4-hydroxy-6-(D-erythro-1,2,3-trihydroxypropyl)-7,8-dihydropteridine glycolaldehyde-lyase (EC 4.1.2.25), no gene assigned.

phenolphthiocerol biosynthesis
- Chorismate-c0 -> Pyruvate-c0 + 4-Hydroxybenzoate-c0 in the cytosol. chorismate pyruvate-lyase (4-hydroxybenzoate-forming) (EC 4.1.3.40), encoded by NZ_KI912532_1_3559748_3559221.

p-HBAD biosynthesis
- Chorismate-c0 -> Pyruvate-c0 + 4-Hydroxybenzoate-c0 in the cytosol. chorismate pyruvate-lyase (4-hydroxybenzoate-forming) (EC 4.1.3.40), encoded by NZ_KI912532_1_3559748_3559221.

polybrominated phenols biosynthesis
- Chorismate-c0 -> Pyruvate-c0 + 4-Hydroxybenzoate-c0 in the cytosol. chorismate pyruvate-lyase (4-hydroxybenzoate-forming) (EC 4.1.3.40), encoded by NZ_KI912532_1_3559748_3559221.

polybrominated dihydroxylated diphenyl ethers biosynthesis
- Chorismate-c0 -> Pyruvate-c0 + 4-Hydroxybenzoate-c0 in the cytosol. chorismate pyruvate-lyase (4-hydroxybenzoate-forming) (EC 4.1.3.40), encoded by NZ_KI912532_1_3559748_3559221.

spongiadioxin C biosynthesis
- Chorismate-c0 -> Pyruvate-c0 + 4-Hydroxybenzoate-c0 in the cytosol. chorismate pyruvate-lyase (4-hydroxybenzoate-forming) (EC 4.1.3.40), encoded by NZ_KI912532_1_3559748_3559221.

CMP-2-keto-3-deoxy-D-glycero-D-galacto-nononate biosynthesis
- ATP-c0 + D-Mannose-c0 -> H+-c0 + ADP-c0 + D-mannose-6-phosphate-c0 in the cytosol. ATP:D-mannose 6-phosphotransferase (EC 2.7.1.7), encoded by NZ_KI912532_1_1518176_1517277 or NZ_KI912532_1_839601_840488.

mevalonate degradation
- HMG-CoA -> Acetyl-CoA-c0 + Acetoacetate-c0 in the cytosol. (S)-3-hydroxy-3-methylglutaryl-CoA acetoacetate-lyase (acetyl-CoA-forming) (EC 4.1.3.4), encoded by NZ_KI912532_1_793776_794672.
- 3-Hydroxy-3-(4-methylpent-3-en-1-yl)glutaryl-CoA <-> Acetate-c0 + 7-Methyl-3-oxo-6-octenoyl-CoA in the cytosol. 3-hydroxy-3-(4-methylpent-3-en-1-yl)glutaryl-CoA acetate-lyase (7-methyl-3-oxooct-6-enoyl-CoA-forming) (EC 4.1.3.4), encoded by NZ_KI912532_1_793776_794672.

UDP-alpha-D-galacturonate biosynthesis I (from UDP-D-glucuronate)
- UDPglucuronate-c0 <-> UDPgalacturonate-c0 in the cytosol. UDP-glucuronate 4-epimerase (EC 5.1.3.6), encoded by NZ_KI912532_1_1186581_1185583.

L-ascorbate biosynthesis V (euglena, D-galacturonate pathway)
- UDPglucuronate-c0 <-> UDPgalacturonate-c0 in the cytosol. UDP-glucuronate 4-epimerase (EC 5.1.3.6), encoded by NZ_KI912532_1_1186581_1185583.

L-serine biosynthesis II
- NAD-c0 + Glycerate-c0 <-> H+-c0 + NADH-c0 + Hydroxypyruvate-c0 in the cytosol. D-Glycerate:NAD+ 2-oxidoreductase (EC 1.1.1.81), encoded by NZ_KI912532_1_240290_239343.
- NADP-c0 + Glycerate-c0 -> H+-c0 + NADPH-c0 + Hydroxypyruvate-c0 in the cytosol. D-Glycerate:NADP+ 2-oxidoreductase (EC 1.1.1.81), encoded by NZ_KI912532_1_240290_239343. Closed in the default model.

L-citrulline degradation
- Carbamoylphosphate-c0 + Ornithine-c0 -> Phosphate-c0 + H+-c0 + Citrulline-c0 in the cytosol. Carbamoyl-phosphate:L-ornithine carbamoyltransferase (EC 2.1.3.3), no gene assigned.

ARGDEGRAD-PWY2
- Carbamoylphosphate-c0 + Ornithine-c0 -> Phosphate-c0 + H+-c0 + Citrulline-c0 in the cytosol. Carbamoyl-phosphate:L-ornithine carbamoyltransferase (EC 2.1.3.3), no gene assigned.

S-methyl-5'-thioadenosine degradation II
- Phosphate-c0 + 5-Methylthioadenosine-c0 <-> Adenine-c0 + methylthioribose-1-phosphate-c0 in the cytosol. S-methyl-5'-thioadenosine:phosphate S-methyl-5-thio-alpha-D-ribosyl-transferase (EC 2.4.2.28), encoded by NZ_KI912532_1_2317037_2317753.
- Phosphate-c0 + 5'-Deoxyadenosine-c0 -> Adenine-c0 + 5-Deoxyribose-1-phosphate in the cytosol. 5-deoxyadenosine phosphorylase (EC 2.4.2.28), encoded by NZ_KI912532_1_2317037_2317753.

UDP-beta-L-arabinose biosynthesis I (from UDP-alpha-D-xylose)
- UDP-L-arabinose-c0 <-> UDP-xylose-c0 in the cytosol. UDP-L-arabinose 4-epimerase (EC 5.1.3.5), encoded by NZ_KI912532_1_1341157_1342161.

Rapoport-Luebering glycolytic shunt
- H2O-c0 + DPG-c0 -> Phosphate-c0 + 2 H+-c0 + 3-Phosphoglycerate-c0 in the cytosol. 2,3-bisphospho-D-glycerate 2-phosphohydrolase (EC 5.4.2.11, 3.1.3.13), no gene assigned.
- 2-Phospho-D-glycerate-c0 <-> 3-Phosphoglycerate-c0 in the cytosol. 2-Phospho-D-glycerate 2,3-phosphomutase (EC 5.4.2.12), encoded by NZ_KI912532_1_602523_600925.

oxalate degradation II
- H+-c0 + Oxalate-c0 + Succinyl-CoA-c0 <-> Succinate-c0 + Oxalyl-CoA-c0 in the cytosol. Succinyl-CoA:oxalate CoA-transferase (EC 2.8.3.2), encoded by NZ_KI912532_1_3487556_3486393.

oxalate degradation III
- H+-c0 + Oxalate-c0 + Succinyl-CoA-c0 <-> Succinate-c0 + Oxalyl-CoA-c0 in the cytosol. Succinyl-CoA:oxalate CoA-transferase (EC 2.8.3.2), encoded by NZ_KI912532_1_3487556_3486393.

L-histidine degradation III
- H2O-c0 + 5-10-Methenyltetrahydrofolate-c0 <-> H+-c0 + 10-Formyltetrahydrofolate-c0 in the cytosol. 5,10-Methenyltetrahydrofolate 5-hydrolase (decyclizing) (EC 3.5.4.9), encoded by NZ_KI912532_1_446050_445202.

tetrahydrofolate salvage from 5,10-methenyltetrahydrofolate
- H2O-c0 + 5-10-Methenyltetrahydrofolate-c0 <-> H+-c0 + 10-Formyltetrahydrofolate-c0 in the cytosol. 5,10-Methenyltetrahydrofolate 5-hydrolase (decyclizing) (EC 3.5.4.9), encoded by NZ_KI912532_1_446050_445202.
- 10-Formyltetrahydrofolate-c0 + GAR-c0 <-> H+-c0 + Tetrahydrofolate + N-Formyl-GAR-c0 in the cytosol. 10-Formyltetrahydrofolate:5'-phosphoribosylglycinamide formyltransferase (EC 2.1.2.2), encoded by NZ_KI912532_1_3514565_3513996.

geranyl diphosphate biosynthesis
- Isopentenyldiphosphate-c0 + DMAPP-c0 <-> PPi-c0 + H+-c0 + Geranyldiphosphate-c0 in the cytosol. GPPSYN-RXN (EC 2.5.1.1), encoded by NZ_KI912532_1_3431477_3432358.

trans, trans-farnesyl diphosphate biosynthesis
- Isopentenyldiphosphate-c0 + DMAPP-c0 <-> PPi-c0 + H+-c0 + Geranyldiphosphate-c0 in the cytosol. GPPSYN-RXN (EC 2.5.1.1), encoded by NZ_KI912532_1_3431477_3432358.
- Isopentenyldiphosphate-c0 + Geranyldiphosphate-c0 -> PPi-c0 + H+-c0 + Farnesyldiphosphate-c0 in the cytosol. Geranyl-diphosphate:isopentenyl-diphosphate geranyltrans-transferase (EC 2.5.1.10), encoded by NZ_KI912532_1_3431495_3432334.